One subsystem of metaCycRxns (SysBioChalmers/RAVEN), a genome-scale metabolic model of an organism or community that the file does not name: 3 reactions.

reaction | equation | compartment | EC | gene rule | PMID
gibberellin A20 2,3-desaturase | Gibberellin 20 + A(H2) + O2 => an oxidized electron carrier + Gibberellin A5 + 2 H2O | several | - | - | 11438692, 22533671
RXN-14327 | 2-Oxoglutarate + Gibberellin A5 + O2 => CO2 + GA6 + Succinate | several | - | - | 11438692, 22533671
RXN-14318 | 2-Oxoglutarate + Gibberellin A5 + O2 => CO2 + Gibberellin + Succinate | several | - | - | 11438692, 22533671

Subsystem: gibberellin biosynthesis V